A KEGG organism pathway
Organism: Kluyvera ascorbata (Prokaryotes > Bacteria > Enterobacteria > Kluyvera)
Genes are placed on KEGG's reference pathway by orthology. The organism may not use every step.

## Reaction sequence 1
(1) ADP => dADP. dADP + Thioredoxin disulfide + H2O <=> Thioredoxin + ADP (R02017, EC 1.17.4.1). Catalysed by ribonucleoside-diphosphate reductase alpha chain: nrdA (KATP_14280); ribonucleoside-diphosphate reductase beta chain: nrdB (KATP_14270).
(2) dADP <=> dATP. ATP + dADP <=> ADP + dATP (R01137, EC 2.7.4.6). Catalysed by nucleoside-diphosphate kinase: ndk (KATP_11530).
(3) New starting compound: GDP => dGDP. dGDP + Thioredoxin disulfide + H2O <=> GDP + Thioredoxin (R02019, EC 1.17.4.1). Catalysed by ribonucleoside-diphosphate reductase alpha chain: nrdA; ribonucleoside-diphosphate reductase beta chain: nrdB.
(4) dGDP <=> dGTP. ATP + dGDP <=> ADP + dGTP (R01857, EC 2.7.4.6). Catalysed by nucleoside-diphosphate kinase: ndk.
(5) New starting compound: CDP => dCDP. dCDP + Thioredoxin disulfide + H2O <=> Thioredoxin + CDP (R02024, EC 1.17.4.1). Catalysed by ribonucleoside-diphosphate reductase alpha chain: nrdA; ribonucleoside-diphosphate reductase beta chain: nrdB.
(6) dCDP <=> dCTP. ATP + dCDP <=> ADP + dCTP (R02326, EC 2.7.4.6). Catalysed by nucleoside-diphosphate kinase: ndk.
(7) New starting compound: UDP <=> dUDP. dUDP + Thioredoxin disulfide + H2O <=> Thioredoxin + UDP (R02018, EC 1.17.4.1). Catalysed by ribonucleoside-diphosphate reductase alpha chain: nrdA; ribonucleoside-diphosphate reductase beta chain: nrdB.
(8) dUDP <=> dUTP. ATP + dUDP <=> ADP + dUTP (R02331, EC 2.7.4.6). Catalysed by nucleoside-diphosphate kinase: ndk.

## Reaction sequence 2
(1) UDP <=> dUDP. Reaction R02018 (nrdA, nrdB), as in step 7 of reaction sequence 1.
(2) dUDP <=> dUTP. Reaction R02331 (ndk), as in step 8 of reaction sequence 1.
(3) dUTP => dUMP. dUTP + H2O <=> dUMP + Diphosphate (R02100, EC 3.6.1.23). Catalysed by dUTP diphosphatase: dut (KATP_01240).
(4) dUMP => dTMP. dUMP + 5,10-Methylenetetrahydrofolate <=> Dihydrofolate + dTMP (R02101, EC 2.1.1.45). Catalysed by thymidylate synthase: thyA (KATP_08680).
(5) dTMP => dTDP. ATP + dTMP <=> ADP + dTDP (R02094, EC 2.7.4.9). Catalysed by dTMP kinase: tmk (KATP_27720).
(6) dTDP <=> dTTP. ATP + dTDP <=> ADP + dTTP (R02093, EC 2.7.4.6). Catalysed by nucleoside-diphosphate kinase: ndk.

## Reaction sequence 3
(1) IMP => Xanthosine 5'-phosphate. IMP + NAD+ + H2O <=> Xanthosine 5'-phosphate + NADH + H+ (R01130, EC 1.1.1.205). Catalysed by IMP dehydrogenase: guaB (KATP_11710).
(2) Xanthosine 5'-phosphate => GMP. ATP + Xanthosine 5'-phosphate + Ammonia <=> AMP + Diphosphate + GMP (R01230, EC 6.3.5.2). Catalysed by GMP synthase (glutamine-hydrolysing): guaA (KATP_11720), KATP_12280. Alternatively: ATP + Xanthosine 5'-phosphate + L-Glutamine + H2O <=> AMP + Diphosphate + GMP + L-Glutamate (R01231, EC 6.3.5.2). Catalysed by GMP synthase (glutamine-hydrolysing): guaA, KATP_12280.
(3) GMP <=> GDP. ATP + GMP <=> ADP + GDP (R00332, EC 2.7.4.8). Catalysed by guanylate kinase: gmk (KATP_01160).
(4) GDP <=> GTP. ATP + GDP <=> ADP + GTP (R00330, EC 2.7.4.6). Catalysed by nucleoside-diphosphate kinase: ndk.

## Reaction sequence 4
(1) UMP <=> UDP. ATP + UMP <=> ADP + UDP (R00158, EC 2.7.4.22). Catalysed by uridylate kinase: pyrH (KATP_37040).
(2) UDP <=> UTP. ATP + UDP <=> ADP + UTP (R00156, EC 2.7.4.6). Catalysed by nucleoside-diphosphate kinase: ndk.
(3) UTP => CTP. ATP + UTP + Ammonia <=> ADP + Orthophosphate + CTP (R00571, EC 6.3.4.2). Catalysed by CTP synthase: pyrG (KATP_09240). Alternatively: ATP + UTP + L-Glutamine + H2O <=> ADP + Orthophosphate + CTP + L-Glutamate (R00573, EC 6.3.4.2). Catalysed by CTP synthase: pyrG.
(4) CTP <=> CDP. ATP + CDP <=> ADP + CTP (R00570, EC 2.7.4.6). Catalysed by nucleoside-diphosphate kinase: ndk.

## Reaction sequence 5
(1) IMP => N6-(1,2-Dicarboxyethyl)-AMP. GTP + IMP + L-Aspartate <=> GDP + Orthophosphate + N6-(1,2-Dicarboxyethyl)-AMP (R01135, EC 6.3.4.4). Catalysed by adenylosuccinate synthase: purA (KATP_41060).
(2) N6-(1,2-Dicarboxyethyl)-AMP => AMP. N6-(1,2-Dicarboxyethyl)-AMP <=> Fumarate + AMP (R01083, EC 4.3.2.2). Catalysed by adenylosuccinate lyase: KATP_27480.
(3) AMP <=> ADP. ATP + AMP <=> 2 ADP (R00127, EC 2.7.4.3). Catalysed by adenylate kinase: adk (KATP_33580).
(4) ADP <=> ATP. ATP + NDP <=> ADP + Nucleoside triphosphate (R00331, EC 2.7.4.6). Catalysed by nucleoside-diphosphate kinase: ndk.

## Reaction sequence 6 (genes listed for only part of it)
(1) AMP => IMP. Reaction R00181. No gene is listed for this step.
(2) IMP => Inosine. IMP + H2O <=> Inosine + Orthophosphate (R01126, EC 3.1.3.5, 3.1.3.-). Catalysed by 5'-nucleotidase: KATP_39480; 5'-nucleotidase: KATP_32080; 5'/3'-nucleotidase: surE (KATP_09430), KATP_29410; 5'-nucleotidase / UDP-sugar diphosphatase: KATP_33470; GMP/IMP 5'-nucleotidase: yrfG (KATP_03380).
(3) From the substrate of step 1: AMP => Adenosine. AMP + H2O <=> Adenosine + Orthophosphate (R00183, EC 3.1.3.5). Catalysed by 5'-nucleotidase: KATP_39480; 5'-nucleotidase: KATP_32080; 5'/3'-nucleotidase: surE, KATP_29410; 5'-nucleotidase / UDP-sugar diphosphatase: KATP_33470.
(4) Adenosine => Inosine. Adenosine + H2O <=> Inosine + Ammonia (R01560, EC 3.5.4.4). Catalysed by adenosine deaminase: add (KATP_23620); purine-nucleoside/S-methyl-5'-thioadenosine phosphorylase / adenosine deaminase: KATP_10810.
(5) Inosine <=> Hypoxanthine. Inosine + Orthophosphate <=> Hypoxanthine + alpha-D-Ribose 1-phosphate (R01863, EC 2.4.2.1). Catalysed by purine-nucleoside phosphorylase: KATP_33190; purine-nucleoside phosphorylase: deoD (KATP_38970); purine-nucleoside/S-methyl-5'-thioadenosine phosphorylase / adenosine deaminase: KATP_10810; purine/pyrimidine-nucleoside phosphorylase: KATP_34850.
(6) Hypoxanthine => Xanthine. Reaction R01768 or R01769. No gene is listed for this step.
(7) Xanthine => Urate. Reaction R02103 or R02107. No gene is listed for this step.

## Reaction sequence 7 (genes listed for only part of it)
(1) GMP => Guanosine. GMP + H2O <=> Guanosine + Orthophosphate (R01227, EC 3.1.3.5, 3.1.3.-). Catalysed by 5'-nucleotidase: KATP_39480; 5'-nucleotidase: KATP_32080; 5'/3'-nucleotidase: surE, KATP_29410; 5'-nucleotidase / UDP-sugar diphosphatase: KATP_33470; GMP/IMP 5'-nucleotidase: yrfG.
(2) Guanosine <=> Guanine. Guanosine + Orthophosphate <=> Guanine + alpha-D-Ribose 1-phosphate (R02147, EC 2.4.2.1). Catalysed by purine-nucleoside phosphorylase: KATP_33190; purine-nucleoside phosphorylase: deoD; purine-nucleoside/S-methyl-5'-thioadenosine phosphorylase / adenosine deaminase: KATP_10810; purine/pyrimidine-nucleoside phosphorylase: KATP_34850.
(3) Guanine => Xanthine. Reaction R01676. No gene is listed for this step.
(4) Xanthine => Urate. Reaction R02103 or R02107. No gene is listed for this step.

## Further reactions
* AMP => Adenine. AMP + H2O <=> Adenine + D-Ribose 5-phosphate (R00182, EC 3.2.2.4). Catalysed by AMP nucleosidase: amn (KATP_16290); pyrimidine/purine-5'-nucleotide nucleosidase: ygdH (KATP_09100).
* Adenine <=> AMP. AMP + Diphosphate <=> Adenine + 5-Phospho-alpha-D-ribose 1-diphosphate (R00190, EC 2.4.2.7). Catalysed by adenine phosphoribosyltransferase: apt (KATP_33680).
* Adenine => Hypoxanthine. Adenine + H2O <=> Hypoxanthine + Ammonia (R01244, EC 3.5.4.2). Catalysed by adenine deaminase: ade (KATP_15460).
* Hypoxanthine => IMP. IMP + Diphosphate <=> Hypoxanthine + 5-Phospho-alpha-D-ribose 1-diphosphate (R01132, EC 2.4.2.8). Catalysed by hypoxanthine phosphoribosyltransferase: KATP_24080, KATP_37470.
* GMP => IMP. IMP + Ammonia + NADP+ <=> GMP + NADPH + H+ (R01134, EC 1.7.1.7). Catalysed by GMP reductase: guaC (KATP_37730).
* dGTP => Deoxyguanosine. dGTP + H2O <=> Deoxyguanosine + Triphosphate (R01856, EC 3.1.5.1). Catalysed by dGTPase: dgt (KATP_37130).
* dGMP => Deoxyguanosine. dGMP + H2O <=> Deoxyguanosine + Orthophosphate (R01968, EC 3.1.3.5, 3.1.3.89). Catalysed by 5'-nucleotidase: KATP_39480; 5'-nucleotidase: KATP_32080; 5'/3'-nucleotidase: surE, KATP_29410; 5'-deoxynucleotidase: KATP_13820; 5'-nucleotidase / UDP-sugar diphosphatase: KATP_33470.
* Deoxyguanosine <=> Guanine. Deoxyguanosine + Orthophosphate <=> Guanine + 2-Deoxy-D-ribose 1-phosphate (R01969, EC 2.4.2.1). Catalysed by purine-nucleoside phosphorylase: KATP_33190; purine-nucleoside phosphorylase: deoD.
* Guanine => GMP. GMP + Diphosphate <=> Guanine + 5-Phospho-alpha-D-ribose 1-diphosphate (R01229, EC 2.4.2.22, 2.4.2.8). Catalysed by hypoxanthine phosphoribosyltransferase: KATP_24080, KATP_37470; xanthine phosphoribosyltransferase: gpt (KATP_36420).
* dGMP <=> dGDP. ATP + dGMP <=> ADP + dGDP (R02090, EC 2.7.4.8). Catalysed by guanylate kinase: gmk.
* CMP => Cytosine. CMP + H2O <=> Cytosine + D-Ribose 5-phosphate (R00510, EC 3.2.2.10). Catalysed by pyrimidine/purine-5'-nucleotide nucleosidase: ygdH.
* Cytosine => Uracil. Cytosine + H2O <=> Uracil + Ammonia (R00974, EC 3.5.4.1). Catalysed by cytosine/creatinine deaminase: codA (KATP_50490).
* Uracil => UMP. UMP + Diphosphate <=> Uracil + 5-Phospho-alpha-D-ribose 1-diphosphate (R00966, EC 2.4.2.9). Catalysed by uracil phosphoribosyltransferase: upp (KATP_11850).
* UMP => Uridine. UMP + H2O <=> Uridine + Orthophosphate (R00963, EC 3.1.3.5, 3.1.3.-). Catalysed by 5'-nucleotidase: KATP_39480; 5'-nucleotidase: KATP_32080; 5'/3'-nucleotidase: surE, KATP_29410; pyrimidine 5'-nucleotidase: KATP_39090; 5'-nucleotidase / UDP-sugar diphosphatase: KATP_33470.
* Uridine => UMP. ATP + Uridine <=> ADP + UMP (R00964, EC 2.7.1.48). Catalysed by uridine kinase: udk (KATP_15730).
* UMP => Uracil. UMP + H2O <=> Uracil + D-Ribose 5-phosphate (R12955, EC 3.2.2.10). Catalysed by pyrimidine/purine-5'-nucleotide nucleosidase: ygdH.
* Uridine => UMP. GTP + Uridine <=> GDP + UMP (R00968, EC 2.7.1.48). Catalysed by uridine kinase: udk.
* Uridine => Uracil. Uridine + H2O <=> Uracil + D-Ribose (R01080, EC 3.2.2.3, 3.2.2.8). Catalysed by pyrimidine-specific ribonucleoside hydrolase: rihA (KATP_32260); non-specific riboncleoside hydrolase: rihC (KATP_38480).
* Uridine <=> Uracil. Uridine + Orthophosphate <=> Uracil + alpha-D-Ribose 1-phosphate (R01876, EC 2.4.2.2, 2.4.2.3). Catalysed by uridine phosphorylase: udp (KATP_43180); purine/pyrimidine-nucleoside phosphorylase: KATP_34850.
* CMP => Cytidine. CMP + H2O <=> Cytidine + Orthophosphate (R00511, EC 3.1.3.5, 3.1.3.-). Catalysed by 5'-nucleotidase: KATP_39480; 5'-nucleotidase: KATP_32080; 5'/3'-nucleotidase: surE, KATP_29410; pyrimidine 5'-nucleotidase: KATP_39090; 5'-nucleotidase / UDP-sugar diphosphatase: KATP_33470.
* Cytidine => CMP. ATP + Cytidine <=> ADP + CMP (R00513, EC 2.7.1.48). Catalysed by uridine kinase: udk.
* CMP <=> CDP. ATP + CMP <=> ADP + CDP (R00512, EC 2.7.4.25). Catalysed by CMP/dCMP kinase: cmk (KATP_29990).
* Cytidine => CMP. GTP + Cytidine <=> GDP + CMP (R00517, EC 2.7.1.48). Catalysed by uridine kinase: udk.
* Cytidine => Uridine. Cytidine + H2O <=> Uridine + Ammonia (R01878, EC 3.5.4.5). Catalysed by cytidine deaminase: cdd (KATP_15050).
* Cytidine => Cytosine. Cytidine + H2O <=> Cytosine + D-Ribose (R02137, EC 3.2.2.8). Catalysed by pyrimidine-specific ribonucleoside hydrolase: rihA; non-specific riboncleoside hydrolase: rihC.
* Cytidine <=> Cytosine. Cytidine + Orthophosphate <=> Cytosine + alpha-D-Ribose 1-phosphate (R02296, EC 2.4.2.2). Catalysed by purine/pyrimidine-nucleoside phosphorylase: KATP_34850.
* dCTP => dCMP. dCTP + H2O <=> dCMP + Diphosphate (R01668, EC 3.6.1.65). Catalysed by (d)CTP diphosphatase: KATP_26020.
* dUMP => dUDP. ATP + dUMP <=> ADP + dUDP (R02098, EC 2.7.4.9). Catalysed by dTMP kinase: tmk.
* dUMP => Deoxyuridine. dUMP + H2O <=> Deoxyuridine + Orthophosphate (R02102, EC 3.1.3.5, 3.1.3.89, 3.1.3.-). Catalysed by 5'-nucleotidase: KATP_39480; 5'-nucleotidase: KATP_32080; 5'/3'-nucleotidase: surE, KATP_29410; 5'-deoxynucleotidase: KATP_13820; pyrimidine 5'-nucleotidase: KATP_39090; 5'-nucleotidase / UDP-sugar diphosphatase: KATP_33470.
* Deoxyuridine => dUMP. ATP + Deoxyuridine <=> ADP + dUMP (R02099, EC 2.7.1.21). Catalysed by thymidine kinase: tdk (KATP_18740).
* dCMP => Deoxycytidine. dCMP + H2O <=> Deoxycytidine + Orthophosphate (R01664, EC 3.1.3.5, 3.1.3.89, 3.1.3.-). Catalysed by 5'-nucleotidase: KATP_39480; 5'-nucleotidase: KATP_32080; 5'/3'-nucleotidase: surE, KATP_29410; 5'-deoxynucleotidase: KATP_13820; pyrimidine 5'-nucleotidase: KATP_39090; 5'-nucleotidase / UDP-sugar diphosphatase: KATP_33470.
* dCMP <=> dCDP. ATP + dCMP <=> ADP + dCDP (R01665, EC 2.7.4.25). Catalysed by CMP/dCMP kinase: cmk.
* Deoxycytidine => Deoxyuridine. Deoxycytidine + H2O <=> Deoxyuridine + Ammonia (R02485, EC 3.5.4.5). Catalysed by cytidine deaminase: cdd.
* dCTP => dUTP. dCTP + H2O <=> dUTP + Ammonia (R02325, EC 3.5.4.13). Catalysed by dCTP deaminase: dcd (KATP_15740).
* dTMP => Thymidine. dTMP + H2O <=> Thymidine + Orthophosphate (R01569, EC 3.1.3.5, 3.1.3.89, 3.1.3.-). Catalysed by 5'-nucleotidase: KATP_39480; 5'-nucleotidase: KATP_32080; 5'/3'-nucleotidase: surE, KATP_29410; 5'-deoxynucleotidase: KATP_13820; pyrimidine 5'-nucleotidase: KATP_39090; 5'-nucleotidase / UDP-sugar diphosphatase: KATP_33470.
* Thymidine => dTMP. ATP + Thymidine <=> ADP + dTMP (R01567, EC 2.7.1.21). Catalysed by thymidine kinase: tdk.
* dTMP => Thymine. dTMP + H2O <=> Thymine + 2-Deoxy-D-ribose 1-phosphate (R12956, EC 3.2.2.10). Catalysed by pyrimidine/purine-5'-nucleotide nucleosidase: ygdH.
* Thymidine <=> Thymine. Thymidine + Orthophosphate <=> Thymine + 2-Deoxy-D-ribose 1-phosphate (R01570, EC 2.4.2.2, 2.4.2.4). Catalysed by thymidine phosphorylase: deoA (KATP_38990); purine/pyrimidine-nucleoside phosphorylase: KATP_34850.
* dTTP => dTMP. dTTP + H2O <=> dTMP + Diphosphate (R11323, EC 3.6.1.9, 3.6.1.-). Catalysed by nucleoside triphosphate diphosphatase: mazG (KATP_09230); nucleoside triphosphate pyrophosphatase: yceF (KATP_04590).
* Inosine <=> IMP. ATP + Inosine <=> ADP + IMP (R01131, EC 2.7.1.73). Catalysed by inosine kinase: KATP_33560.
* Adenosine <=> Adenine. Adenosine + Orthophosphate <=> Adenine + alpha-D-Ribose 1-phosphate (R01561, EC 2.4.2.1). Catalysed by purine-nucleoside phosphorylase: KATP_33190; purine-nucleoside phosphorylase: deoD; purine-nucleoside/S-methyl-5'-thioadenosine phosphorylase / adenosine deaminase: KATP_10810; purine/pyrimidine-nucleoside phosphorylase: KATP_34850.
* Xanthine => Xanthosine 5'-phosphate. Xanthosine 5'-phosphate + Diphosphate <=> Xanthine + 5-Phospho-alpha-D-ribose 1-diphosphate (R02142, EC 2.4.2.22, 2.4.2.8). Catalysed by hypoxanthine phosphoribosyltransferase: KATP_24080, KATP_37470; xanthine phosphoribosyltransferase: gpt.
* Xanthosine 5'-phosphate => Xanthosine. Xanthosine 5'-phosphate + H2O <=> Xanthosine + Orthophosphate (R02719, EC 3.1.3.5). Catalysed by 5'-nucleotidase: KATP_39480; 5'-nucleotidase: KATP_32080; 5'/3'-nucleotidase: surE, KATP_29410; 5'-nucleotidase / UDP-sugar diphosphatase: KATP_33470.
* Xanthosine <=> Xanthine. Xanthosine + Orthophosphate <=> Xanthine + alpha-D-Ribose 1-phosphate (R02297, EC 2.4.2.1). Catalysed by purine-nucleoside phosphorylase: KATP_33190; purine-nucleoside phosphorylase: deoD; purine/pyrimidine-nucleoside phosphorylase: KATP_34850.
* ATP => AMP. ATP + H2O <=> AMP + Diphosphate (R00087, EC 3.6.1.9). Catalysed by nucleoside triphosphate diphosphatase: mazG.
* ATP => dATP. ATP + Formate <=> dATP + CO2 + H2O (R11634, EC 1.1.98.6). Catalysed by ribonucleoside-triphosphate reductase (formate): KATP_40270.
* GTP => GMP. GTP + H2O <=> GMP + Diphosphate (R00426, EC 3.6.1.9). Catalysed by nucleoside triphosphate diphosphatase: mazG.
* GTP => dGTP. GTP + Formate <=> dGTP + CO2 + H2O (R11633, EC 1.1.98.6). Catalysed by ribonucleoside-triphosphate reductase (formate): KATP_40270.
* UTP => UMP. UTP + H2O <=> UMP + Diphosphate (R00662, EC 3.6.1.9, 3.6.1.-). Catalysed by nucleoside triphosphate diphosphatase: mazG; nucleoside triphosphate pyrophosphatase: yceF; UTP pyrophosphatase: KATP_05930.
* UTP => dUTP. UTP + Formate <=> dUTP + CO2 + H2O (R11635, EC 1.1.98.6). Catalysed by ribonucleoside-triphosphate reductase (formate): KATP_40270.
* CTP => CMP. CTP + H2O <=> CMP + Diphosphate (R00515, EC 3.6.1.65, 3.6.1.9, 3.6.1.-). Catalysed by nucleoside triphosphate diphosphatase: mazG; nucleoside triphosphate pyrophosphatase: yceF; (d)CTP diphosphatase: KATP_26020.
* CTP => dCTP. CTP + Formate <=> dCTP + CO2 + H2O (R11636, EC 1.1.98.6). Catalysed by ribonucleoside-triphosphate reductase (formate): KATP_40270.
* Guanosine <=> GMP. ATP + Guanosine <=> ADP + GMP (R01228, EC 2.7.1.73). Catalysed by inosine kinase: KATP_33560.
* XTP => Xanthosine 5'-phosphate. XTP + H2O <=> Xanthosine 5'-phosphate + Diphosphate (R02720, EC 3.6.1.66). Catalysed by XTP/dITP diphosphohydrolase: rdgB (KATP_07380).
* dIDP <=> dITP. ATP + dIDP <=> ADP + dITP (R03530, EC 2.7.4.6). Catalysed by nucleoside-diphosphate kinase: ndk.
* dITP => 2'-Deoxyinosine 5'-phosphate. dITP + H2O <=> 2'-Deoxyinosine 5'-phosphate + Diphosphate (R03531, EC 3.6.1.66). Catalysed by XTP/dITP diphosphohydrolase: rdgB.
* 2'-Deoxyinosine 5'-phosphate => Deoxyinosine. 2'-Deoxyinosine 5'-phosphate + H2O <=> Deoxyinosine + Orthophosphate (R12958, EC 3.1.3.5, 3.1.3.89). Catalysed by 5'-nucleotidase: KATP_39480; 5'-nucleotidase: KATP_32080; 5'/3'-nucleotidase: surE, KATP_29410; 5'-deoxynucleotidase: KATP_13820; 5'-nucleotidase / UDP-sugar diphosphatase: KATP_33470.
* Deoxyinosine <=> Hypoxanthine. Deoxyinosine + Orthophosphate <=> Hypoxanthine + 2-Deoxy-D-ribose 1-phosphate (R02748, EC 2.4.2.1). Catalysed by purine-nucleoside phosphorylase: KATP_33190; purine-nucleoside phosphorylase: deoD.
* XTP => XDP. XTP + H2O <=> XDP + Orthophosphate (R12589, EC 3.6.1.73). Catalysed by inosine/xanthosine triphosphatase: KATP_38880.
* ITP => IDP. ITP + H2O <=> IDP + Orthophosphate (R00719, EC 3.6.1.73). Catalysed by inosine/xanthosine triphosphatase: KATP_38880.
* IDP <=> ITP. ATP + IDP <=> ADP + ITP (R00722, EC 2.7.4.6). Catalysed by nucleoside-diphosphate kinase: ndk.
* dAMP <=> dADP. ATP + dAMP <=> ADP + dADP (R01547, EC 2.7.4.3). Catalysed by adenylate kinase: adk.
* dAMP => Deoxyadenosine. dAMP + H2O <=> Deoxyadenosine + Orthophosphate (R02088, EC 3.1.3.5, 3.1.3.89). Catalysed by 5'-nucleotidase: KATP_39480; 5'-nucleotidase: KATP_32080; 5'/3'-nucleotidase: surE, KATP_29410; 5'-deoxynucleotidase: KATP_13820; 5'-nucleotidase / UDP-sugar diphosphatase: KATP_33470.
* Deoxyadenosine => Deoxyinosine. Deoxyadenosine + H2O <=> Deoxyinosine + Ammonia (R02556, EC 3.5.4.4). Catalysed by adenosine deaminase: add.
* Deoxyadenosine <=> Adenine. Deoxyadenosine + Orthophosphate <=> Adenine + 2-Deoxy-D-ribose 1-phosphate (R02557, EC 2.4.2.1). Catalysed by purine-nucleoside phosphorylase: KATP_33190; purine-nucleoside phosphorylase: deoD.

This pathway is Nucleotide metabolism - Kluyvera ascorbata.
KEGG pathway kas01232
Class: Pathway map

## Modules complete in this genome
* Adenine ribonucleotide biosynthesis, IMP => ADP,ATP (M00049)
* Guanine ribonucleotide biosynthesis, IMP => GDP,GTP (M00050)
* Pyrimidine ribonucleotide biosynthesis, UMP => UDP/UTP,CDP/CTP (M00052)
* Deoxyribonucleotide biosynthesis, ADP/GDP/CDP/UDP => dATP/dGTP/dCTP/dUTP (M00053)
* Pyrimidine deoxyribonucleotide biosynthesis, UDP => dTTP (M00938)
